One subsystem of myb71 (jotech/gapseq), a genome-scale metabolic model of an organism or community that the file does not name: 8 reactions and 12 genes.

1. hydrogen-carbonate:L-glutamine amido-ligase (ADP-forming, carbamate-phosphorylating), EC 6.3.5.5
   H2O + 2 ATP + L-Glutamine + H2CO3 → Phosphate + 2 H+ + 2 ADP + L-Glutamate + Carbamoylphosphate  (cytosol)
   Genes: MYb71_1_1805 and MYb71_1_1810

2. Acetyl-CoA:L-glutamate N-acetyltransferase, EC 2.3.1.1
   L-Glutamate + Acetyl-CoA → H+ + CoA + N-Acetyl-L-glutamate  (cytosol)
   Genes: MYb71_1_2406 or MYb71_1_2430

3. ATP:N-acetyl-L-glutamate 5-phosphotransferase, EC 2.7.2.8
   ATP + N-Acetyl-L-glutamate ⇌ ADP + n-acetylglutamyl-phosphate  (cytosol)
   Genes: MYb71_1_2048

4. N-acetyl-L-glutamate-5-semialdehyde:NADP+ 5-oxidoreductase (phosphrylating), EC 1.2.1.38
   Phosphate + NADP + 2-Acetamido-5-oxopentanoate ⇌ H+ + NADPH + n-acetylglutamyl-phosphate  (cytosol)
   Genes: MYb71_1_885

5. N2-Acetyl-L-ornithine:2-oxoglutarate aminotransferase, EC 2.6.1.11
   2-Oxoglutarate + N-Acetylornithine ⇌ L-Glutamate + 2-Acetamido-5-oxopentanoate  (cytosol)
   Genes: MYb71_1_329 or MYb71_2_1769 or MYb71_3_144 or MYb71_3_57

6. L-Citrulline:L-aspartate ligase (AMP-forming), EC 6.3.4.5
   ATP + L-Aspartate + Citrulline → PPi + 2 H+ + AMP + L-Argininosuccinate  (cytosol)
   Genes: MYb71_1_83

7. 2-(Nomega-L-arginino)succinate arginine-lyase (fumarate-forming), EC 4.3.2.1
   L-Argininosuccinate ⇌ Fumarate + L-Arginine  (cytosol)
   Genes: MYb71_1_2430 or MYb71_1_902

8. rxn07456, EC 6.3.5.5
   NH3 + 2 ATP + H2CO3 → Phosphate + 2 H+ + 2 ADP + Carbamoylphosphate  (cytosol)
   Genes: MYb71_1_1805 and MYb71_1_1810

Subsystem: L-arginine biosynthesis III (via N-acetyl-L-citrulline)